Glycine, serine and threonine metabolism in Lactiplantibacillus plantarum IPLA88
Subsystem of Lactobacillus plantarum IPLA88 (Tjmoutinho/Lactobacillus), a genome-scale metabolic model of Lactiplantibacillus plantarum IPLA88. It holds 21 reactions and 28 genes.
The model file names no subsystems; reactions are grouped by the subsystem or pathway that their identifiers have in BiGG, VMH, KEGG or MetaCyc, so a group may be only a fragment of its pathway.

1. ATP:L-aspartate 4-phosphotransferase (rxn00337_c), EC 2.7.2.4
   ATP + L-Aspartate <=> ADP + 4-Phospho-L-aspartate  (cytosol)
   Genes: (1328309_._5_._peg_._208 or 1328309_._5_._peg_._3029) or 1328309_._5_._peg_._1944

2. L-Aspartate-4-semialdehyde:NADP+ oxidoreductase (phosphorylating) (rxn01643_c), EC 1.2.1.11
   NADPH + H+ + 4-Phospho-L-aspartate => NADP + Phosphate + L-Aspartate4-semialdehyde  (cytosol)
   Genes: 1328309_._5_._peg_._3123 or 1328309_._5_._peg_._3123

3. L-Homoserine:NAD+ oxidoreductase (rxn01301_c), EC 1.1.1.3
   NAD + L-Homoserine <=> NADH + H+ + L-Aspartate4-semialdehyde  (cytosol)
   Genes: (1328309_._5_._peg_._1437 or 1328309_._5_._peg_._2595) or (1328309_._5_._peg_._1437 or 1328309_._5_._peg_._2595)

4. L-Homoserine:NADP+ oxidoreductase (rxn01302_c), EC 1.1.1.3
   NADP + L-Homoserine <=> NADPH + H+ + L-Aspartate4-semialdehyde  (cytosol)
   Genes: (1328309_._5_._peg_._1437 or 1328309_._5_._peg_._2595) or (1328309_._5_._peg_._1437 or 1328309_._5_._peg_._2595)

5. ATP:(R)-glycerate 3-phosphotransferase (rxn01102_c), EC 2.7.1.31
   ATP + Glycerate <=> ADP + H+ + 3-Phosphoglycerate  (cytosol)
   Genes: 1328309_._5_._peg_._2776

6. 3-Phospho-D-glycerate:NAD+ 2-oxidoreductase (rxn01101_c), EC 1.1.1.95
   NAD + 3-Phosphoglycerate <=> NADH + H+ + 3-Phosphonooxypyruvate  (cytosol)
   Genes: 1328309_._5_._peg_._2751 or 1328309_._5_._peg_._589

7. 3-Phosphoserine:2-oxoglutarate aminotransferase (rxn02914_c), EC 2.6.1.52
   2-Oxoglutarate + phosphoserine <=> L-Glutamate + 3-Phosphonooxypyruvate  (cytosol)
   Genes: 1328309_._5_._peg_._590

8. D-Glycerate:NADP+ 2-oxidoreductase (rxn01013_c), EC 1.1.1.79, 1.1.1.81
   NADP + Glycerate <=> NADPH + H+ + Hydroxypyruvate  (cytosol)
   Genes: 1328309_._5_._peg_._477 or 1328309_._5_._peg_._477

9. D-Glycerate:NAD+ 2-oxidoreductase (rxn01011_c), EC 1.1.1.26, 1.1.1.29, 1.1.1.81
   NAD + Glycerate <=> NADH + H+ + Hydroxypyruvate  (cytosol)
   Genes: 1328309_._5_._peg_._477 or 1328309_._5_._peg_._477 or 1328309_._5_._peg_._477

10. ATP:L-homoserine O-phosphotransferase (rxn01300_c), EC 2.7.1.39
   ATP + L-Homoserine <=> ADP + H+ + O-Phospho-L-homoserine  (cytosol)
   Genes: 1328309_._5_._peg_._2596

11. O-phospho-L-homoserine phosphate-lyase (adding water;L-threonine-forming) (rxn01069_c), EC 4.2.3.1, 4.2.99.2
   H2O + O-Phospho-L-homoserine => Phosphate + L-Threonine  (cytosol)
   Genes: 1328309_._5_._peg_._2724

12. L-Arginine:glycine amidinotransferase (rxn00404_c), EC 2.1.4.1
   Glycine + L-Arginine <=> Ornithine + Glycocyamine  (cytosol)
   Genes: 1328309_._5_._peg_._264

13. rxn12191 (rxn12191_c), EC 1.1.1.-, 1.1.1.1
   NADP + Choline <=> NADPH + H+ + Betaine aldehyde  (cytosol)
   Genes: 1328309_._5_._peg_._1470 or 1328309_._5_._peg_._1745 or 1328309_._5_._peg_._2249 or 1328309_._5_._peg_._2847 or 1328309_._5_._peg_._315

14. choline dehydrogenase (rxn10770_c), EC 1.1.1.1
   NAD + Choline <=> NADH + H+ + Betaine aldehyde  (cytosol)
   Genes: 1328309_._5_._peg_._1470 or 1328309_._5_._peg_._1745 or 1328309_._5_._peg_._2249 or 1328309_._5_._peg_._2847 or 1328309_._5_._peg_._315

15. L-cystathionine cysteine-lyase (deaminating; 2-oxobutanoate-forming) (rxn00742_c), EC 4.4.1.1
   H2O + Cystathionine => NH3 + L-Cysteine + 2-Oxobutyrate  (cytosol)
   Genes: 1328309_._5_._peg_._636

16. L-serine hydro-lyase (adding hydrogen sulfide, L-cysteine-forming) (rxn05909_c), EC 4.2.1.22
   L-Serine + H+ + H2S <=> H2O + L-Cysteine  (cytosol)
   Genes: 1328309_._5_._peg_._637

17. D-serine ammonia-lyase (rxn00166_c), EC 4.3.1.18
   D-Serine => NH3 + Pyruvate  (cytosol)
   Genes: 1328309_._5_._peg_._2739

18. L-serine ammonia-lyase (rxn00165_c), EC 4.2.1.13, 4.3.1.17, 4.3.1.19
   L-Serine => NH3 + Pyruvate  (cytosol)
   Genes: 1328309_._5_._peg_._2577 and 1328309_._5_._peg_._2578

19. 5,10-Methylenetetrahydrofolate:glycine hydroxymethyltransferase (rxn00692_c), EC 2.1.2.1
   H2O + Glycine + 5-10-Methylenetetrahydrofolate <=> L-Serine + Tetrahydrofolate  (cytosol)
   Genes: 1328309_._5_._peg_._1651

20. L-serine hydro-lyase [adding 1-C-(indol-3-yl)glycerol 3-phosphate; L-tryptophan and glyceraldehyde-3-phosphate-forming] (rxn01964_c), EC 4.2.1.20
   L-Serine + Indoleglycerol phosphate => H2O + L-Tryptophan + Glyceraldehyde3-phosphate  (cytosol)
   Genes: 1328309_._5_._peg_._2255 and 1328309_._5_._peg_._2256

21. S-aminomethyldihydrolipoylprotein:(6S)-tetrahydrofolate aminomethyltransferase (ammonia-forming) (rxn06600_c), EC 2.1.2.10
   Tetrahydrofolate + S-Aminomethyldihydrolipoylprotein => NH3 + 5-10-Methylenetetrahydrofolate + Dihydrolipolprotein  (cytosol)
   Genes: 1328309_._5_._peg_._2139

Genes: 1328309_._5_._peg_._2577, 1328309_._5_._peg_._2578, 1328309_._5_._peg_._208, 1328309_._5_._peg_._3029, 1328309_._5_._peg_._1944, 1328309_._5_._peg_._2776, 1328309_._5_._peg_._1651, 1328309_._5_._peg_._1437, 1328309_._5_._peg_._2595, 1328309_._5_._peg_._3123, 1328309_._5_._peg_._477, 1328309_._5_._peg_._2596, 1328309_._5_._peg_._264, 1328309_._5_._peg_._1470, 1328309_._5_._peg_._1745, 1328309_._5_._peg_._2249, 1328309_._5_._peg_._2847, 1328309_._5_._peg_._315, 1328309_._5_._peg_._2724, 1328309_._5_._peg_._637, 1328309_._5_._peg_._2751, 1328309_._5_._peg_._589, 1328309_._5_._peg_._2139, 1328309_._5_._peg_._636, 1328309_._5_._peg_._2739, 1328309_._5_._peg_._2255, 1328309_._5_._peg_._2256, 1328309_._5_._peg_._590